A KEGG organism pathway
Organism: Salmonella enterica subsp. enterica serovar Typhimurium 798 (Prokaryotes > Bacteria > Enterobacteria > Salmonella)
Genes are placed on KEGG's reference pathway by orthology. The organism may not use every step.

## Reaction sequence 1
1. Nitrate => Nitrite. Nitrite + Acceptor + H2O <=> Nitrate + Reduced acceptor (R00798, EC 1.7.99.-). Catalysed by nitrate reductase / nitrite oxidoreductase, alpha subunit: narZ (UMN798_1652), narZ (UMN798_1653), narG (UMN798_1856); nitrate reductase / nitrite oxidoreductase, beta subunit: narY (UMN798_1654), narH (UMN798_1855); nitrate reductase gamma subunit: narV (UMN798_1656), narI (UMN798_1853); nitrate reductase (cytochrome): napA (UMN798_2441); nitrate reductase (cytochrome), electron transfer subunit: napB (UMN798_2438). Alternatively: Nitrate + Hydroquinone <=> Nitrite + Quinone + H2O (R09497, EC 1.7.5.1). Catalysed by nitrate reductase / nitrite oxidoreductase, alpha subunit: narZ, narG; nitrate reductase / nitrite oxidoreductase, beta subunit: narY, narH; nitrate reductase gamma subunit: narV, narI. Alternatively: 2 Ferrocytochrome + Nitrate <=> 2 Ferricytochrome + Nitrite + H2O (R03071, EC 1.9.6.1). Catalysed by nitrate reductase (cytochrome): napA.
2. Nitrite => Ammonia. Ammonia + 3 NAD+ + 2 H2O <=> Nitrite + 3 NADH + 3 H+ (R00787, EC 1.7.1.15). Catalysed by nitrite reductase (NADH) large subunit: nirB (UMN798_3773); nitrite reductase (NADH) small subunit: nirD (UMN798_3774). Alternatively: Ammonia + 2 H2O + 6 Ferricytochrome c <=> Nitrite + 6 Ferrocytochrome c + 6 H+ (R05712, EC 1.7.2.2). Catalysed by nitrite reductase (cytochrome c-552): nrfA (UMN798_4634).

Name of this pathway: Nitrogen cycle - Salmonella enterica subsp. enterica serovar Typhimurium 798
KEGG pathway sef01310
Class: Pathway map

## Modules complete in this genome
- Dissimilatory nitrate reduction, nitrate => ammonia (M00530)
